One subsystem of GCA_042849935.1 (dienerlab/2026_strain_course), a genome-scale metabolic model of an organism or community that the file does not name: 101 reactions and 9 genes.

1. Butanoate:CoA ligase (AMP-forming), EC 6.2.1.2, 6.2.1.3
   ATP + CoA + Butyrate -> PPi + H+ + AMP + Butyryl-CoA  (cytosol)
   Genes: BAABZL010000001_1_4392 or BAABZL010000001_1_556

2. Palmitate:CoA ligase (AMP-forming), EC 6.2.1.2, 6.2.1.3
   ATP + CoA + Palmitate -> PPi + H+ + AMP + Palmitoyl-CoA  (cytosol)
   Genes: BAABZL010000001_1_4392 or BAABZL010000001_1_556

3. FACOAL140(ISO), EC 6.2.1.2, 6.2.1.3
   ATP + CoA + fa1 -> PPi + AMP + fa1coa  (cytosol)
   Genes: BAABZL010000001_1_4392 or BAABZL010000001_1_556

4. FACOAL150(anteiso), EC 6.2.1.2, 6.2.1.3
   ATP + CoA + fa4 -> PPi + AMP + fa4coa  (cytosol)
   Genes: BAABZL010000001_1_4392 or BAABZL010000001_1_556

5. FACOAL150(ISO), EC 6.2.1.2, 6.2.1.3
   ATP + CoA + fa3 -> PPi + AMP + fa3coa  (cytosol)
   Genes: BAABZL010000001_1_4392 or BAABZL010000001_1_556

6. FACOAL160(ISO), EC 6.2.1.2, 6.2.1.3
   ATP + CoA + fa6 -> PPi + AMP + fa6coa  (cytosol)
   Genes: BAABZL010000001_1_4392 or BAABZL010000001_1_556

7. FACOAL170(anteiso), EC 6.2.1.2, 6.2.1.3
   ATP + CoA + fa12 -> PPi + AMP + fa12coa  (cytosol)
   Genes: BAABZL010000001_1_4392 or BAABZL010000001_1_556

8. FACOAL170(ISO), EC 6.2.1.2, 6.2.1.3
   ATP + CoA + fa11 -> PPi + AMP + fa11coa  (cytosol)
   Genes: BAABZL010000001_1_4392 or BAABZL010000001_1_556

9. (3R)-3-Hydroxybutanoyl-[acyl-carrier-protein] hydro-lyase, EC 4.2.1.59
   (R)-3-Hydroxybutanoyl-[acyl-carrier protein] -> H2O + But-2-enoyl-[acyl-carrier protein]  (cytosol)
   Genes: BAABZL010000001_1_87

10. 3-hydroxyacyl-[acyl-carrier-protein] dehydratase (n-C4:0), EC 4.2.1.59
   (R)-3-Hydroxyacyl-[acyl-carrier protein] <-> H2O + But-2-enoyl-[acyl-carrier protein]  (cytosol)
   Genes: BAABZL010000001_1_87

11. (3R)-3-Hydroxybutanoyl-[acyl-carrier-protein] hydro-lyase, EC 2.3.1.85, 2.3.1.86
   D-3-Hydroxyhexanoyl-[acp] <-> H2O + (2E)-Hexenoyl-[acp]  (cytosol)
   Genes: BAABZL010000001_1_3649 or BAABZL010000001_1_4392 or BAABZL010000001_1_556 or BAABZL010000001_1_84 or BAABZL010000001_1_87

12. (3R)-3-Hydroxypalmitoyl-[acyl-carrier-protein] hydro-lyase, EC 2.3.1.85, 2.3.1.86
   R-3-hydroxypalmitoyl-acyl-carrierprotein- <-> H2O + (2E)-Hexadecenoyl-[acp]  (cytosol)
   Genes: BAABZL010000001_1_3649 or BAABZL010000001_1_4392 or BAABZL010000001_1_556 or BAABZL010000001_1_84 or BAABZL010000001_1_87

13. (3R)-3-Hydroxybutanoyl-[acyl-carrier-protein] hydro-lyase, EC 2.3.1.85, 2.3.1.86
   (R)-3-Hydroxyoctanoyl-[acyl-carrier protein] -> H2O + (2E)-Octenoyl-[acp]  (cytosol)
   Genes: BAABZL010000001_1_3649 or BAABZL010000001_1_4392 or BAABZL010000001_1_556 or BAABZL010000001_1_84 or BAABZL010000001_1_87

14. (3R)-3-Hydroxypalmitoyl-[acyl-carrier-protein] hydro-lyase, EC 2.3.1.85, 2.3.1.86
   HMA <-> H2O + (2E)-Tetradecenoyl-[acp]  (cytosol)
   Genes: BAABZL010000001_1_3649 or BAABZL010000001_1_4392 or BAABZL010000001_1_556 or BAABZL010000001_1_84 or BAABZL010000001_1_87

15. (3R)-3-Hydroxypalmitoyl-[acyl-carrier-protein]:NADP+ oxidoreductase, EC 2.3.1.85, 2.3.1.86
   NADP + R-3-hydroxypalmitoyl-acyl-carrierprotein- <-> H+ + NADPH + 3-oxohexadecanoyl-acp  (cytosol)
   Genes: BAABZL010000001_1_3649 or BAABZL010000001_1_4392 or BAABZL010000001_1_556 or BAABZL010000001_1_84

16. (3R)-3-Hydroxyhexanoyl-[acyl-carrier-protein]:NADP+ oxidoreductase, EC 2.3.1.85, 2.3.1.86
   NADP + D-3-Hydroxyhexanoyl-[acp] <-> H+ + NADPH + 3-Oxohexanoyl-[acp]  (cytosol)
   Genes: BAABZL010000001_1_3649 or BAABZL010000001_1_4392 or BAABZL010000001_1_556 or BAABZL010000001_1_84

17. (3R)-3-Hydroxybutanoyl-[acyl-carrier protein]:NADP+ oxidoreductase, EC 2.3.1.85, 2.3.1.86
   NADP + (R)-3-Hydroxybutanoyl-[acyl-carrier protein] <-> H+ + NADPH + Acetoacetyl-ACP  (cytosol)
   Genes: BAABZL010000001_1_3649 or BAABZL010000001_1_4392 or BAABZL010000001_1_556 or BAABZL010000001_1_84

18. (3R)-3-Hydroxydodecanoyl-[acyl-carrier-protein]:NADP+ oxidoreductase, EC 2.3.1.85, 2.3.1.86
   NADP + D-3-Hydroxydodecanoyl-[acp] <-> H+ + NADPH + 3-oxododecanoyl-acp  (cytosol)
   Genes: BAABZL010000001_1_3649 or BAABZL010000001_1_4392 or BAABZL010000001_1_556 or BAABZL010000001_1_84

19. (3R)-3-Hydroxyoctanoyl-[acyl-carrier-protein]:NADP+ oxidoreductase, EC 2.3.1.85, 2.3.1.86
   NADP + (R)-3-Hydroxyoctanoyl-[acyl-carrier protein] <-> H+ + NADPH + 3-oxooctanoyl-acp  (cytosol)
   Genes: BAABZL010000001_1_3649 or BAABZL010000001_1_4392 or BAABZL010000001_1_556 or BAABZL010000001_1_84

20. (3R)-3-Hydroxytetradecanoyl-[acyl-carrier-protein]:NADP+ oxidoreductase, EC 2.3.1.85, 2.3.1.86
   NADP + HMA <-> H+ + NADPH + 3-oxotetradecanoyl-acp  (cytosol)
   Genes: BAABZL010000001_1_3649 or BAABZL010000001_1_4392 or BAABZL010000001_1_556 or BAABZL010000001_1_84

21. Octanoyl-[acyl-carrier protein]:malonyl-[acyl-carrier-protein] C-acyltransferase (decarboxylating), EC 2.3.1.179, 2.3.1.41
   H+ + Octanoyl-ACP + Malonyl-acyl-carrierprotein- -> CO2 + 3-oxodecanoyl-acp + ACP  (cytosol)
   Genes: BAABZL010000001_1_3649 or BAABZL010000001_1_4392 or BAABZL010000001_1_556 or BAABZL010000001_1_80 or BAABZL010000001_1_84 or BAABZL010000001_1_85

22. (3R)-3-Hydroxydecanoyl-[acyl-carrier-protein]:NADP+ oxidoreductase, EC 2.3.1.85, 2.3.1.86
   H+ + NADPH + 3-oxodecanoyl-acp -> NADP + (R)-3-Hydroxydecanoyl-[acyl-carrier protein]  (cytosol)
   Genes: BAABZL010000001_1_3649 or BAABZL010000001_1_4392 or BAABZL010000001_1_556 or BAABZL010000001_1_84

23. (3R)-3-Hydroxybutanoyl-[acyl-carrier-protein] hydro-lyase, EC 2.3.1.85, 2.3.1.86
   (R)-3-Hydroxydecanoyl-[acyl-carrier protein] <-> H2O + (2E)-Decenoyl-[acp]  (cytosol)
   Genes: BAABZL010000001_1_3649 or BAABZL010000001_1_4392 or BAABZL010000001_1_556 or BAABZL010000001_1_84 or BAABZL010000001_1_87

24. Tetradecanoyl-[acyl-carrier protein]:malonyl-[acyl-carrier-protein] C-acyltransferase (decarboxylating), EC 2.3.1.179, 2.3.1.41
   H+ + Myristoyl-ACP + Malonyl-acyl-carrierprotein- -> CO2 + 3-oxohexadecanoyl-acp + ACP  (cytosol)
   Genes: BAABZL010000001_1_3649 or BAABZL010000001_1_4392 or BAABZL010000001_1_556 or BAABZL010000001_1_80 or BAABZL010000001_1_84 or BAABZL010000001_1_85

25. dodecanoyl-[acyl-carrier-protein]:malonyl-[acyl-carrier-protein] C-acyltransferase (decarboxylating), EC 2.3.1.179, 2.3.1.41
   H+ + Dodecanoyl-ACP + Malonyl-acyl-carrierprotein- -> CO2 + 3-oxotetradecanoyl-acp + ACP  (cytosol)
   Genes: BAABZL010000001_1_3649 or BAABZL010000001_1_4392 or BAABZL010000001_1_556 or BAABZL010000001_1_80 or BAABZL010000001_1_84 or BAABZL010000001_1_85

26. butyryl-[acyl-carrier protein]:malonyl-[acyl-carrier-protein] C-acyltransferase (decarboxylating), EC 2.3.1.179, 2.3.1.41
   H+ + Butyryl-ACP + Malonyl-acyl-carrierprotein- -> CO2 + 3-Oxohexanoyl-[acp] + ACP  (cytosol)
   Genes: BAABZL010000001_1_3649 or BAABZL010000001_1_4392 or BAABZL010000001_1_556 or BAABZL010000001_1_80 or BAABZL010000001_1_84 or BAABZL010000001_1_85

27. Decanoyl-[acyl-carrier protein]:malonyl-[acyl-carrier-protein] C-acyltransferase (decarboxylating), EC 2.3.1.179, 2.3.1.41
   H+ + Decanoyl-ACP + Malonyl-acyl-carrierprotein- -> CO2 + 3-oxododecanoyl-acp + ACP  (cytosol)
   Genes: BAABZL010000001_1_3649 or BAABZL010000001_1_4392 or BAABZL010000001_1_556 or BAABZL010000001_1_80 or BAABZL010000001_1_84 or BAABZL010000001_1_85

28. hexanoyl-[acyl-carrier protein]:malonyl-[acyl-carrier-protein] C-acyltransferase (decarboxylating), EC 2.3.1.179, 2.3.1.41
   H+ + Hexanoyl-ACP + Malonyl-acyl-carrierprotein- -> CO2 + 3-oxooctanoyl-acp + ACP  (cytosol)
   Genes: BAABZL010000001_1_3649 or BAABZL010000001_1_4392 or BAABZL010000001_1_556 or BAABZL010000001_1_80 or BAABZL010000001_1_84 or BAABZL010000001_1_85

29. 4-methyl-3-oxo-hexanoyl-ACP:NADP+ oxidoreductase, EC 1.1.1.100
   H+ + NADPH + 4-methyl-3-oxo-hexanoyl-ACP <-> NADP + 4-methyl-3-hydroxy-hexanoyl-ACP  (cytosol)
   Genes: BAABZL010000001_1_84

30. 6-methyl-3-oxo-octanoyl-ACP:NADP+ oxidoreductase, EC 1.1.1.100
   H+ + NADPH + 6-methyl-3-oxo-octanoyl-ACP <-> NADP + 6-methyl-3-hydroxy-octanoyl-ACP  (cytosol)
   Genes: BAABZL010000001_1_84

31. 8-methyl-3-oxo-decanoyl-ACP:NADP+ oxidoreductase, EC 1.1.1.100
   H+ + NADPH + 8-methyl-3-oxo-decanoyl-ACP <-> NADP + 8-methyl-3-hydroxy-decanoyl-ACP  (cytosol)
   Genes: BAABZL010000001_1_84

32. 10-methyl-3-oxo-dodecanoyl-ACP:NADP+ oxidoreductase, EC 1.1.1.100
   H+ + NADPH + 10-methyl-3-oxo-dodecanoyl-ACP <-> NADP + 10-methyl-3-hydroxy-dodecanoyl-ACP  (cytosol)
   Genes: BAABZL010000001_1_84

33. 12-methyl-3-oxo-tetra-decanoyl-ACP:NADP+ oxidoreductase, EC 1.1.1.100
   H+ + NADPH + 12-methyl-3-oxo-tetra-decanoyl-ACP <-> NADP + 12-methyl-3-hydroxy-tetra-decanoyl-ACP  (cytosol)
   Genes: BAABZL010000001_1_84

34. 14-methyl-3-oxo-hexa-decanoyl-ACP:NADP+ oxidoreductase, EC 1.1.1.100
   H+ + NADPH + 14-methyl-3-oxo-hexa-decanoyl-ACP <-> NADP + 14-methyl-3-hydroxy-hexa-decanoyl-ACP  (cytosol)
   Genes: BAABZL010000001_1_84

35. 5-methyl-3-oxo-hexanoyl-ACP:NADP+ oxidoreductase, EC 1.1.1.100
   H+ + NADPH + 5-methyl-3-oxo-hexanoyl-ACP <-> NADP + 5-methyl-3-hydroxy-hexanoyl-ACP  (cytosol)
   Genes: BAABZL010000001_1_84

36. 7-methyl-3-oxo-octanoyl-ACP:NADP+ oxidoreductase, EC 1.1.1.100
   H+ + NADPH + 7-methyl-3-oxo-octanoyl-ACP <-> NADP + 7-methyl-3-hydroxy-octanoyl-ACP  (cytosol)
   Genes: BAABZL010000001_1_84

37. 9-methyl-3-oxo-decanoyl-ACP:NADP+ oxidoreductase, EC 1.1.1.100
   H+ + NADPH + 9-methyl-3-oxo-decanoyl-ACP <-> NADP + 9-methyl-3-hydroxy-decanoyl-ACP  (cytosol)
   Genes: BAABZL010000001_1_84

38. 11-methyl-3-oxo-dodecanoyl-ACP:NADP+ oxidoreductase, EC 1.1.1.100
   H+ + NADPH + 11-methyl-3-oxo-dodecanoyl-ACP <-> NADP + 11-methyl-3-hydroxy-dodecanoyl-ACP  (cytosol)
   Genes: BAABZL010000001_1_84

39. 13-methyl-3-oxo-tetra-decanoyl-ACP:NADP+ oxidoreductase, EC 1.1.1.100
   H+ + NADPH + 13-methyl-3-oxo-tetra-decanoyl-ACP <-> NADP + 13-methyl-3-hydroxy-tetra-decanoyl-ACP  (cytosol)
   Genes: BAABZL010000001_1_84

40. 15-methyl-3-oxo-hexa-decanoyl-ACP:NADP+ oxidoreductase, EC 1.1.1.100
   H+ + NADPH + 15-methyl-3-oxo-hexa-decanoyl-ACP <-> NADP + 15-methyl-3-hydroxy-hexa-decanoyl-ACP  (cytosol)
   Genes: BAABZL010000001_1_84

41. 4-methyl-3-oxo-pentanoyl-ACP:NADP+ oxidoreductase, EC 1.1.1.100
   H+ + NADPH + 4-methyl-3-oxo-pentanoyl-ACP <-> NADP + 4-methyl-3-hydroxy-pentanoyl-ACP  (cytosol)
   Genes: BAABZL010000001_1_84

42. 6-methyl-3-oxo-heptanoyl-ACP:NADP+ oxidoreductase, EC 1.1.1.100
   H+ + NADPH + 6-methyl-3-oxo-heptanoyl-ACP <-> NADP + 6-methyl-3-hydroxy-heptanoyl-ACP  (cytosol)
   Genes: BAABZL010000001_1_84

43. 8-methyl-3-oxo-nonanoyl-ACP:NADP+ oxidoreductase, EC 1.1.1.100
   H+ + NADPH + 8-methyl-3-oxo-nonanoyl-ACP <-> NADP + 8-methyl-3-hydroxy-nonanoyl-ACP  (cytosol)
   Genes: BAABZL010000001_1_84

44. 10-methyl-3-oxo-undecanoyl-ACP:NADP+ oxidoreductase, EC 1.1.1.100
   H+ + NADPH + 10-methyl-3-oxo-undecanoyl-ACP <-> NADP + 10-methyl-3-hydroxy-undecanoyl-ACP  (cytosol)
   Genes: BAABZL010000001_1_84

45. 12-methyl-3-oxo-tridecanoyl-ACP:NADP+ oxidoreductase, EC 1.1.1.100
   H+ + NADPH + 12-methyl-3-oxo-tridecanoyl-ACP <-> NADP + 12-methyl-3-hydroxy-tridecanoyl-ACP  (cytosol)
   Genes: BAABZL010000001_1_84

46. 14-methyl-3-oxo-pentadecanoyl-ACP:NADP+ oxidoreductase, EC 1.1.1.100
   H+ + NADPH + 14-methyl-3-oxo-pentadecanoyl-ACP <-> NADP + 14-methyl-3-hydroxy-pentadecanoyl-ACP  (cytosol)
   Genes: BAABZL010000001_1_84

47. 3-Hydroxyoctodecanoyl-ACP:NADP+ oxidoreductase, EC 1.1.1.100
   H+ + NADPH + 3-Oxooctodecanoyl-ACP <-> NADP + 3-Hydroxyoctodecanoyl-ACP  (cytosol)
   Genes: BAABZL010000001_1_84

48. Dodecanoyl-[acyl-carrier-protein] hydrolase, EC 3.1.2.21
   H2O + Dodecanoyl-ACP -> H+ + ACP + ddca  (cytosol)
   Genes: BAABZL010000001_1_2815 or BAABZL010000001_1_5420

49. acyl-coenzyme A ligase, EC 6.2.1.2, 6.2.1.3
   ATP + CoA + ddca -> PPi + H+ + AMP + Lauroyl-CoA  (cytosol)
   Genes: BAABZL010000001_1_4392 or BAABZL010000001_1_556

50. (3R)-3-Hydroxypalmitoyl-[acyl-carrier protein] hydro-lyase, EC 4.2.1.59
   R-3-hydroxypalmitoyl-acyl-carrierprotein- <-> H2O + 2-Hexadecenoyl-[acyl-carrier protein]  (cytosol)
   Genes: BAABZL010000001_1_87

51. 3-oxoacyl-[acyl-carrier-protein] synthase (n-C12:1), EC 2.3.1.179, 2.3.1.41
   H+ + Malonyl-acyl-carrierprotein- + cis-dec-3-enoyl-[acyl-carrier protein] -> CO2 + ACP + 3-oxo-cis-dodec-5-enoyl-[acyl-carrier protein]  (cytosol)
   Genes: BAABZL010000001_1_85

52. 3-oxoacyl-[acyl-carrier-protein] reductase (n-C12:1), EC 1.1.1.100
   H+ + NADPH + 3-oxo-cis-dodec-5-enoyl-[acyl-carrier protein] <-> NADP + (R)-3-hydroxy-cis-dodec-5-enoyl-[acyl-carrier protein]  (cytosol)
   Genes: BAABZL010000001_1_84

53. 3-hydroxyacyl-[acyl-carrier-protein] dehydratase (n-C12:1), EC 4.2.1.59
   (R)-3-hydroxy-cis-dodec-5-enoyl-[acyl-carrier protein] -> H2O + trans-3-cis-5-dodecenoyl-[acyl-carrier protein]  (cytosol)
   Genes: BAABZL010000001_1_87

54. 3-oxoacyl-[acyl-carrier-protein] synthase (n-C14:1), EC 2.3.1.179, 2.3.1.41
   H+ + Malonyl-acyl-carrierprotein- + cis-dodec-5-enoyl-[acyl-carrier protein] -> CO2 + ACP + 3-oxo-cis-myristol-7-eoyl-[acyl-carrier protein]  (cytosol)
   Genes: BAABZL010000001_1_85

55. 3-oxoacyl-[acyl-carrier-protein] reductase (n-C14:1), EC 1.1.1.100
   H+ + NADPH + 3-oxo-cis-myristol-7-eoyl-[acyl-carrier protein] <-> NADP + (R)-3-hydroxy-cis-myristol-7-eoyl-[acyl-carrier protein]  (cytosol)
   Genes: BAABZL010000001_1_84

56. 3-hydroxyacyl-[acyl-carrier-protein] dehydratase (n-C14:1), EC 4.2.1.59
   (R)-3-hydroxy-cis-myristol-7-eoyl-[acyl-carrier protein] -> H2O + trans-3-cis-7-myristoleoyl-[acyl-carrier protein]  (cytosol)
   Genes: BAABZL010000001_1_87

57. 3-oxoacyl-[acyl-carrier-protein] synthase (n-C16:1), EC 2.3.1.179, 2.3.1.41
   H+ + Malonyl-acyl-carrierprotein- + Tetradecenoyl-ACP -> CO2 + ACP + 3-oxo-cis-palm-9-eoyl-[acyl-carrier protein]  (cytosol)
   Genes: BAABZL010000001_1_85

58. 3-oxoacyl-[acyl-carrier-protein] reductase (n-C16:1), EC 1.1.1.100
   H+ + NADPH + 3-oxo-cis-palm-9-eoyl-[acyl-carrier protein] <-> NADP + (R)-3-hydroxy-cis-palm-9-eoyl-[acyl-carrier protein]  (cytosol)
   Genes: BAABZL010000001_1_84

59. 3-hydroxyacyl-[acyl-carrier-protein] dehydratase (n-C16:1), EC 4.2.1.59
   (R)-3-hydroxy-cis-palm-9-eoyl-[acyl-carrier protein] -> H2O + trans-3-cis-9-palmitoleoyl-[acyl-carrier protein]  (cytosol)
   Genes: BAABZL010000001_1_87

60. 3-oxoacyl-[acyl-carrier-protein] synthase (n-C18:0), EC 2.3.1.179, 2.3.1.41
   H+ + Malonyl-acyl-carrierprotein- + Palmitoyl-ACP -> CO2 + ACP + 3-Oxooctadecanoyl-[acyl-carrier protein]  (cytosol)
   Genes: BAABZL010000001_1_85

61. 3-oxoacyl-[acyl-carrier-protein] reductase (n-C18:0), EC 1.1.1.100
   H+ + NADPH + 3-Oxooctadecanoyl-[acyl-carrier protein] <-> NADP + R-3-Hydroxyoctadecanoyl-acyl-carrierprotein-  (cytosol)
   Genes: BAABZL010000001_1_84

62. 3-hydroxyacyl-[acyl-carrier-protein] dehydratase (n-C18:0), EC 4.2.1.59
   R-3-Hydroxyoctadecanoyl-acyl-carrierprotein- -> H2O + trans-octadec-2-enoyl-[acyl-carrier protein]  (cytosol)
   Genes: BAABZL010000001_1_87

63. 3-oxoacyl-[acyl-carrier-protein] synthase (n-C18:1), EC 2.3.1.179, 2.3.1.41
   H+ + Malonyl-acyl-carrierprotein- + Hexadecenoyl-ACP -> CO2 + ACP + 3-oxo-cis-vacc-11-enoyl-[acyl-carrier protein]  (cytosol)
   Genes: BAABZL010000001_1_85

64. 3-oxoacyl-[acyl-carrier-protein] reductase (n-C18:1), EC 1.1.1.100
   H+ + NADPH + 3-oxo-cis-vacc-11-enoyl-[acyl-carrier protein] <-> NADP + (R)-3-hydroxy-cis-vacc-11-enoyl-[acyl-carrier protein]  (cytosol)
   Genes: BAABZL010000001_1_84

65. 3-hydroxyacyl-[acyl-carrier-protein] dehydratase (n-C18:1), EC 4.2.1.59
   (R)-3-hydroxy-cis-vacc-11-enoyl-[acyl-carrier protein] -> H2O + trans-3-cis-11-vacceoyl-[acyl-carrier protein]  (cytosol)
   Genes: BAABZL010000001_1_87

66. fatty-acyl-ACP hydrolase, EC 3.1.2.14
   H2O + Decanoyl-ACP -> H+ + ACP + Decanoate  (cytosol)

67. fatty-acid--CoA ligase (decanoate), peroxisomal, EC 6.2.1.2, 6.2.1.3
   ATP + CoA + Decanoate -> PPi + H+ + AMP + Decanoyl-CoA  (cytosol)
   Genes: BAABZL010000001_1_4392 or BAABZL010000001_1_556

68. fatty-acyl-ACP hydrolase, EC 3.1.2.14
   H2O + Myristoyl-ACP -> H+ + ACP + Myristic acid  (cytosol)

69. acyl-coenzyme A ligase, EC 6.2.1.2, 6.2.1.3
   ATP + CoA + Myristic acid -> PPi + H+ + AMP + Myristoyl-CoA  (cytosol)
   Genes: BAABZL010000001_1_4392 or BAABZL010000001_1_556

70. fatty-acyl-ACP hydrolase, EC 3.1.2.14
   H2O + Octanoyl-ACP -> H+ + ACP + octanoate  (cytosol)

71. octanoyl-CoA ligase, EC 6.2.1.2, 6.2.1.3
   ATP + CoA + octanoate -> PPi + H+ + AMP + Octanoyl-CoA  (cytosol)
   Genes: BAABZL010000001_1_4392 or BAABZL010000001_1_556

72. fatty-acid-CoA ligase (decanoate transport via vectoral Co-A coupling), EC 6.2.1.2, 6.2.1.3
   ATP [cytosol] + CoA [cytosol] + H+ [extracellular space] + Decanoate [extracellular space] -> PPi [cytosol] + 2 H+ [cytosol] + AMP [cytosol] + Decanoyl-CoA [cytosol]
   Genes: BAABZL010000001_1_4392 or BAABZL010000001_1_556

73. fatty-acid-CoA ligase (dodecanoate transport via vectoral Co-A coupling), EC 6.2.1.2, 6.2.1.3
   ATP [cytosol] + CoA [cytosol] + H+ [extracellular space] + ddca [extracellular space] -> PPi [cytosol] + 2 H+ [cytosol] + AMP [cytosol] + Lauroyl-CoA [cytosol]
   Genes: BAABZL010000001_1_4392 or BAABZL010000001_1_556

74. fatty-acid-CoA ligase (tetradecanoate transport via vectoral Co-A coupling), EC 6.2.1.2, 6.2.1.3
   ATP [cytosol] + CoA [cytosol] + H+ [extracellular space] + Myristic acid [extracellular space] -> PPi [cytosol] + 2 H+ [cytosol] + AMP [cytosol] + Myristoyl-CoA [cytosol]
   Genes: BAABZL010000001_1_4392 or BAABZL010000001_1_556

75. fatty-acid-CoA ligase (tetradecenoate transport via vectoral Co-A coupling), EC 6.2.1.2, 6.2.1.3
   ATP [cytosol] + CoA [cytosol] + H+ [extracellular space] + tetradecenoate [extracellular space] -> PPi [cytosol] + H+ [cytosol] + AMP [cytosol] + Tetradecenoyl-CoA [cytosol]
   Genes: BAABZL010000001_1_4392 or BAABZL010000001_1_556

76. fatty-acid-CoA ligase (hexadecanoate transport via vectoral Co-A coupling), EC 6.2.1.2, 6.2.1.3
   ATP [cytosol] + CoA [cytosol] + H+ [extracellular space] + Palmitate [extracellular space] -> PPi [cytosol] + 2 H+ [cytosol] + AMP [cytosol] + Palmitoyl-CoA [cytosol]
   Genes: BAABZL010000001_1_4392 or BAABZL010000001_1_556

77. fatty-acid-CoA ligase (hexadecenoate transport via vectoral Co-A coupling), EC 6.2.1.2, 6.2.1.3
   ATP [cytosol] + CoA [cytosol] + H+ [extracellular space] + hexadecenoate [extracellular space] -> PPi [cytosol] + H+ [cytosol] + AMP [cytosol] + Hexadecenoyl-CoA [cytosol]
   Genes: BAABZL010000001_1_4392 or BAABZL010000001_1_556

78. fatty-acid-CoA ligase (octadecanoate transport via vectoral Co-A coupling), EC 6.2.1.2, 6.2.1.3
   ATP [cytosol] + CoA [cytosol] + H+ [extracellular space] + ocdca [extracellular space] -> PPi [cytosol] + 2 H+ [cytosol] + AMP [cytosol] + strcoa [cytosol]
   Genes: BAABZL010000001_1_4392 or BAABZL010000001_1_556

79. fatty-acid-CoA ligase (octadecenoate transport via vectoral Co-A coupling), EC 6.2.1.2, 6.2.1.3
   ATP [cytosol] + CoA [cytosol] + H+ [extracellular space] + octadecenoate [extracellular space] -> PPi [cytosol] + H+ [cytosol] + AMP [cytosol] + Octadecenoyl-CoA [cytosol]
   Genes: BAABZL010000001_1_4392 or BAABZL010000001_1_556

80. fatty-acid-CoA ligase (hexanoate transport via vectoral Co-A coupling), EC 6.2.1.2, 6.2.1.3
   ATP [cytosol] + CoA [cytosol] + H+ [extracellular space] + Hexanoate [extracellular space] -> PPi [cytosol] + 2 H+ [cytosol] + AMP [cytosol] + Hexanoyl-CoA [cytosol]
   Genes: BAABZL010000001_1_4392 or BAABZL010000001_1_556

81. fatty-acid-CoA ligase (octanoate transport via vectoral Co-A coupling), EC 6.2.1.2, 6.2.1.3
   ATP [cytosol] + CoA [cytosol] + H+ [extracellular space] + octanoate [extracellular space] -> PPi [cytosol] + 2 H+ [cytosol] + AMP [cytosol] + Octanoyl-CoA [cytosol]
   Genes: BAABZL010000001_1_4392 or BAABZL010000001_1_556

82. fatty-acid--CoA ligase (octadecynoate), EC 6.2.1.2, 6.2.1.3
   ATP + CoA + octadecynoate -> PPi + AMP + Octadecynoyl-CoA  (cytosol)
   Genes: BAABZL010000001_1_4392 or BAABZL010000001_1_556

83. fatty-acyl-ACP hydrolase, EC 3.1.2.14
   H2O + Octadecanoyl-ACP -> H+ + ACP + ocdca  (cytosol)

84. acyl-coenzyme A ligase, EC 6.2.1.2, 6.2.1.3
   ATP + CoA + ocdca -> PPi + H+ + AMP + strcoa  (cytosol)
   Genes: BAABZL010000001_1_4392 or BAABZL010000001_1_556

85. fatty-acid--CoA ligase (Iso-C16:1), EC 6.2.1.2, 6.2.1.3
   ATP + CoA + Fatty acid (Iso-C16:1) <-> PPi + H+ + AMP + Iso-C16:1 CoA  (cytosol)
   Genes: BAABZL010000001_1_4392 or BAABZL010000001_1_556

86. fatty-acid--CoA ligase (anteiso-C17:1), EC 6.2.1.2, 6.2.1.3
   ATP + CoA + Fatty acid (Anteiso-C17:1) <-> PPi + H+ + AMP + Anteiso-C17:1 CoA  (cytosol)
   Genes: BAABZL010000001_1_4392 or BAABZL010000001_1_556

87. fatty-acid--CoA ligase (Iso-C17:1), EC 6.2.1.2, 6.2.1.3
   ATP + CoA + Fatty acid (Iso-C17:1) <-> PPi + H+ + AMP + Iso-C17:1 CoA  (cytosol)
   Genes: BAABZL010000001_1_4392 or BAABZL010000001_1_556

88. fatty-acid--CoA ligase (Iso-C14:0), EC 6.2.1.2, 6.2.1.3
   ATP + CoA + fa1 -> PPi + AMP + Iso-C14:0 CoA  (cytosol)
   Genes: BAABZL010000001_1_4392 or BAABZL010000001_1_556

89. fatty-acid--CoA ligase (anteiso-C15:0), EC 6.2.1.2, 6.2.1.3
   ATP + CoA + fa4 -> PPi + AMP + Anteiso-C15:0 CoA  (cytosol)
   Genes: BAABZL010000001_1_4392 or BAABZL010000001_1_556

90. fatty-acid--CoA ligase (Iso-C15:0), EC 6.2.1.2, 6.2.1.3
   ATP + CoA + fa3 -> PPi + AMP + Iso-C15:0 CoA  (cytosol)
   Genes: BAABZL010000001_1_4392 or BAABZL010000001_1_556

91. fatty-acid--CoA ligase (Iso-C16:0), EC 6.2.1.2, 6.2.1.3
   ATP + CoA + fa6 -> PPi + AMP + Iso-C16:0 CoA  (cytosol)
   Genes: BAABZL010000001_1_4392 or BAABZL010000001_1_556

92. fatty-acid--CoA ligase (Iso-C17:0), EC 6.2.1.2, 6.2.1.3
   ATP + CoA + fa11 -> PPi + AMP + Iso-C17:0 CoA  (cytosol)
   Genes: BAABZL010000001_1_4392 or BAABZL010000001_1_556

93. acyl coa transferase (c18:1(c9)), EC 6.2.1.2, 6.2.1.3
   ATP + CoA + Oleate -> PPi + H+ + AMP + cis-octadec-9-enoyl-coa  (cytosol)
   Genes: BAABZL010000001_1_4392 or BAABZL010000001_1_556

94. b-ketoacyl synthetase (Iso-C14:0), EC 2.3.1.179, 2.3.1.41
   12 H+ + 8 NADPH + 4 Malonyl-acyl-carrierprotein- + Iso-C6:0 ACP -> 4 H2O + 4 CO2 + 8 NADP + 4 ACP + Iso-C14:0 ACP  (cytosol)
   Genes: BAABZL010000001_1_85

95. b-ketoacyl synthetase (Iso-C15:0), EC 2.3.1.179, 2.3.1.41
   12 H+ + 8 NADPH + 4 Malonyl-acyl-carrierprotein- + Iso-C7:0 ACP -> 4 H2O + 4 CO2 + 8 NADP + 4 ACP + iso-C15:0 ACP  (cytosol)
   Genes: BAABZL010000001_1_85

96. b-ketoacyl synthetase (C15:0), EC 2.3.1.179, 2.3.1.41
   15 H+ + 10 NADPH + 5 Malonyl-acyl-carrierprotein- + Fatty Acid (n-C5:0 ACP) -> 5 H2O + 5 CO2 + 10 NADP + 5 ACP + pentadecanoyl-ACP (n-C15:0ACP)  (cytosol)
   Genes: BAABZL010000001_1_85

97. b-ketoacyl synthetase (Iso-C16:0), EC 2.3.1.179, 2.3.1.41
   15 H+ + 10 NADPH + 5 Malonyl-acyl-carrierprotein- + Iso-C6:0 ACP -> 5 H2O + 5 CO2 + 10 NADP + 5 ACP + Iso-C16:0 ACP  (cytosol)
   Genes: BAABZL010000001_1_85

98. b-ketoacyl synthetase (C17:0), EC 2.3.1.179, 2.3.1.41
   18 H+ + 12 NADPH + 6 Malonyl-acyl-carrierprotein- + Fatty Acid (n-C5:0 ACP) -> 6 H2O + 6 CO2 + 12 NADP + 6 ACP + heptadecanoyl-ACP (n-C17:0ACP)  (cytosol)
   Genes: BAABZL010000001_1_85

99. MALONYL-ACPDECARBOX-RXN, EC 2.3.1.179, 2.3.1.41
   H+ + Malonyl-acyl-carrierprotein- -> CO2 + Acetyl-ACP  (cytosol)
   Genes: BAABZL010000001_1_85

100. Acyl-[acyl-carrier-protein]:malonyl-[acyl-carrier-protein] C-acyltransferase (decarboxylating), EC 2.3.1.179, 2.3.1.41
   H+ + Malonyl-acyl-carrierprotein- + Acetyl-ACP -> CO2 + Acetoacetyl-ACP + ACP  (cytosol)
   Genes: BAABZL010000001_1_3649 or BAABZL010000001_1_4392 or BAABZL010000001_1_556 or BAABZL010000001_1_80 or BAABZL010000001_1_84 or BAABZL010000001_1_85

101. RXN-9548, EC 3.1.2.14
   H2O + Stearoyl-[acyl-carrier protein] -> H+ + ACP + ocdca  (cytosol)

Genes: BAABZL010000001_1_4392, BAABZL010000001_1_556, BAABZL010000001_1_87, BAABZL010000001_1_3649, BAABZL010000001_1_84, BAABZL010000001_1_80, BAABZL010000001_1_85, BAABZL010000001_1_2815, BAABZL010000001_1_5420

Subsystem: stearate biosynthesis IV